One subsystem of KBase model GCF_001482385.1, a genome-scale metabolic model of Pseudoalteromonas rubra: 4 reactions and 9 genes.
The model file names no subsystems; reactions are grouped by the subsystem or pathway that their identifiers have in BiGG, VMH, KEGG or MetaCyc, so a group may be only a fragment of its pathway.

1. hydrogenase (ubiquinone-8: 2 protons), EC 1.18.99.1
   2 H+ [cytosol] + H2 [cytosol] + Ubiquinone-8 [cytosol] => 2 H+ [extracellular space] + Ubiquinol-8 [cytosol]
   Genes: AT705_RS22010

2. succinate dehyrdogenase
   FADH2 + Ubiquinone-8 => FAD + H+ + Ubiquinol-8  (cytosol)
   Genes: (AT705_RS04175 and AT705_RS04180) or AT705_RS04190 or AT705_RS04185

3. NAD(P) transhydrogenase, EC 1.6.1.1
   NADH [cytosol] + NADP [cytosol] + 2 H+ [extracellular space] <=> NAD [cytosol] + NADPH [cytosol] + 2 H+ [cytosol]
   Genes: AT705_RS13145

4. cytochrome oxidase bd (menaquinol-8: 2 protons)
   0.5 O2 [cytosol] + 2 H+ [cytosol] + Menaquinol 8 [cytosol] => H2O [cytosol] + 2 H+ [extracellular space] + Menaquinone 8 [cytosol]
   Genes: AT705_RS14130 or AT705_RS22010 or AT705_RS14125 or AT705_RS22005 or AT705_RS04190

Genes: AT705_RS22010, AT705_RS04175, AT705_RS04180, AT705_RS04190, AT705_RS04185, AT705_RS13145, AT705_RS14130, AT705_RS14125, AT705_RS22005

Subsystem: Oxidative Phosphorylation